Pathway: Vancomycin resistance - Arthrobacter sp. OVS8
KEGG pathway arto01502
Organism: Arthrobacter sp. OVS8 (Prokaryotes > Bacteria > Bacillati > Actinomycetota)
Genes are placed on KEGG's reference pathway by orthology. The organism may not use every step.
Only part of this genome's gene assignments is listed here.
Class: Human Diseases > Drug resistance: antimicrobial

Genes
* mraY (PJ267_06060): phospho-N-acetylmuramoyl-pentapeptide-transferase [K01000; EC 2.7.8.13]
* alr (PJ267_19930): alanine racemase [K01775; EC 5.1.1.1]
* murG (PJ267_06045): UDP-N-acetylglucosamine--N-acetylmuramyl-(pentapeptide) pyrophosphoryl-undecaprenol N-acetylglucosamine transferase [K02563; EC 2.4.1.227]
